Latilactobacillus_curvatus_ELA204029_testmultiplegenomes (TheMEMOLab/SalmonMicrobialGenomeAtlas_SMGA): Fatty acid elongation
Organism: Latilactobacillus curvatus
6 reactions and 1 gene.
The model file names no subsystems; reactions are grouped by the subsystem or pathway that their identifiers have in BiGG, VMH, KEGG or MetaCyc, so a group may be only a fragment of its pathway.

1. butanoyl CoA acetyl CoA C butanoyltransferase (R_rxn00874), EC 2.3.1.16, 2.3.1.9
   Acetyl-CoA + Butanoyl-CoA ⇌ CoA + 3-Oxohexanoyl-CoA  (cytosol)
   Genes: Latilactobacillus_curvatus_ELA204029__testmultiplegenomes.RAST.CDS.1131 or Latilactobacillus_curvatus_ELA204029__testmultiplegenomes.RAST.CDS.1131

2. Octanoyl CoA acetyl CoA C acyltransferase (R_rxn02680), EC 2.3.1.16
   Acetyl-CoA + Octanoyl-CoA (n-C8:0CoA) ⇌ CoA + 3-Oxodecanoyl-CoA  (cytosol)
   Genes: Latilactobacillus_curvatus_ELA204029__testmultiplegenomes.RAST.CDS.1131 or Latilactobacillus_curvatus_ELA204029__testmultiplegenomes.RAST.CDS.1131

3. myristoyl CoA acetylCoA C myristoyltransferase (R_rxn02804), EC 2.3.1.155, 2.3.1.16
   Acetyl-CoA + Tetradecanoyl-CoA (n-C14:0CoA) ⇌ CoA + 3-Oxohexadecanoyl-CoA  (cytosol)
   Genes: Latilactobacillus_curvatus_ELA204029__testmultiplegenomes.RAST.CDS.1131

4. Decanoyl CoA acetyl CoA C acyltransferase (R_rxn03243), EC 2.3.1.16
   Acetyl-CoA + Decanoyl-CoA (n-C10:0CoA) ⇌ CoA + 3-Oxododecanoyl-CoA  (cytosol)
   Genes: Latilactobacillus_curvatus_ELA204029__testmultiplegenomes.RAST.CDS.1131 or Latilactobacillus_curvatus_ELA204029__testmultiplegenomes.RAST.CDS.1131

5. Hexanoyl CoA acetyl CoA C acyltransferase (R_rxn03248), EC 2.3.1.16
   Acetyl-CoA + Hexanoyl-CoA (n-C6:0CoA) ⇌ CoA + 3-Oxooctanoyl-CoA  (cytosol)
   Genes: Latilactobacillus_curvatus_ELA204029__testmultiplegenomes.RAST.CDS.1131

6. Lauroyl CoA acetyl CoA C acyltransferase (R_rxn06510), EC 2.3.1.16
   Acetyl-CoA + Dodecanoyl-CoA (n-C12:0CoA) ⇌ CoA + 3-Oxotetradecanoyl-CoA  (cytosol)
   Genes: Latilactobacillus_curvatus_ELA204029__testmultiplegenomes.RAST.CDS.1131 or Latilactobacillus_curvatus_ELA204029__testmultiplegenomes.RAST.CDS.1131